Pyrimidine synthesis in Clostridium botulinum A str ATCC 3502
Subsystem of AGORA2 Clostridium botulinum A str ATCC 3502, a genome-scale metabolic model of Clostridium botulinum A str ATCC 3502, version 2.01. It holds 21 reactions and 15 genes.

1. aspartate carbamoyltransferase (ASPCT), EC 2.1.3.2
   L-aspartate + Carbamoyl phosphate => N-Carbamoyl-L-aspartate + proton + hydrogenphosphate  (cytosol)
   Genes: 413999.7.3220_5.peg

2. Dihydroorotase (DHORTS), EC 3.5.2.3
   (S)-dihydroorotate + Water <=> N-Carbamoyl-L-aspartate + proton  (cytosol)
   Genes: 413999.7.3218_6.peg or 413999.7.808_6.peg

3. CTP Synthase (Glutamine) (CTPS2), EC 6.3.4.2
   ATP + L-glutamine + Water + UTP => ADP + CTP + L-glutamate + 2 proton + hydrogenphosphate  (cytosol)
   Genes: 413999.7.131_19.peg

4. Orotidine-5-phosphate pyrophosphate phosphoribosyltransferase (OROTPT), EC 2.4.2.10
   Orotate + 5-Phospho-alpha-D-ribose 1-diphosphate => Orotidine 5-phosphate + Diphosphate  (cytosol)
   Genes: 413999.7.3214_13.peg

5. Orotidine-5-Phosphate Decarboxylase (OMPDC), EC 4.1.1.23
   proton + Orotidine 5-phosphate => Carbon dioxide + UMP  (cytosol)
   Genes: 413999.7.3217_14.peg

6. thymidine kinase GTPThymidine (TMDK2), EC 2.7.1.21
   GTP + Thymidine => dTMP + GDP + proton  (cytosol)

7. Uridine Kinase (ATP:Uridine) (URIK1), EC 2.7.1.213, 2.7.1.48
   ATP + Uridine => ADP + proton + UMP  (cytosol)
   Genes: g.1398.peg.1825 or g.1398.peg.1435

8. cytidine kinase (dCTP:Cytidine) (URIK10), EC 2.7.1.48
   Cytidine + dCTP => CMP + dCDP + proton  (cytosol)
   Genes: g.1398.peg.1825

9. cytidine kinase (dUTP:Cytidine) (URIK11), EC 2.7.1.48
   Cytidine + dUTP => CMP + dUDP + proton  (cytosol)
   Genes: g.1398.peg.1825

10. cytidine kinase (dATP:Cytidine) (URIK12), EC 2.7.1.48
   Cytidine + dATP => CMP + dADP + proton  (cytosol)
   Genes: g.1398.peg.1825

11. cytidine kinase (dGTP:Cytidine) (URIK13), EC 2.7.1.48
   Cytidine + dGTP => CMP + dGDP + proton  (cytosol)
   Genes: g.1398.peg.1825

12. cytidine kinase (dTTP:Cytidine) (URIK14), EC 2.7.1.48
   Cytidine + dTTP => CMP + dTDP + proton  (cytosol)
   Genes: g.1398.peg.1825

13. uridine kinase (GTP:Uridine) (URIK2), EC 2.7.1.48
   GTP + Uridine => GDP + proton + UMP  (cytosol)
   Genes: g.1398.peg.1825 or g.1398.peg.1435

14. uridine kinase (ITP:Uridine) (URIK3), EC 2.7.1.48
   ITP(3-) + Uridine => proton + IDP(3-) + UMP  (cytosol)
   Genes: g.1398.peg.1825 or g.1398.peg.1435

15. uridine kinase (UTP:Uridine) (URIK4), EC 2.7.1.48
   Uridine + UTP => proton + UDP + UMP  (cytosol)
   Genes: g.1398.peg.1825

16. uridine kinase (dCTP:Uridine) (URIK5), EC 2.7.1.48
   dCTP + Uridine => dCDP + proton + UMP  (cytosol)
   Genes: g.1398.peg.1825

17. uridine kinase (dUTP:Uridine) (URIK6), EC 2.7.1.48
   dUTP + Uridine => dUDP + proton + UMP  (cytosol)
   Genes: g.1398.peg.1825

18. uridine kinase (dATP:Uridine) (URIK7), EC 2.7.1.48
   dATP + Uridine => dADP + proton + UMP  (cytosol)
   Genes: g.1398.peg.1825

19. uridine kinase (dGTP:Uridine) (URIK8), EC 2.7.1.48
   dGTP + Uridine => dGDP + proton + UMP  (cytosol)
   Genes: g.1398.peg.1825

20. uridine kinase (dTTP:Uridine) (URIK9), EC 2.7.1.48
   dTTP + Uridine => dTDP + proton + UMP  (cytosol)
   Genes: g.1398.peg.1825

21. yUMP synthetase (YUMPS), EC 4.2.1.70
   alpha-D-Ribose 5-phosphate + uracil <=> Water + Pseudouridine 5-phosphate  (cytosol)
   Genes: (g.1398.peg.1328 and (g.1398.peg.2062 or g.1398.peg.141)) or (g.1398.peg.518 and unknown genes and g.1398.peg.2403 and g.1398.peg.831 and g.1398.peg.829)

Genes: 413999.7.3220_5.peg, 413999.7.131_19.peg, 413999.7.3218_6.peg, 413999.7.808_6.peg, 413999.7.3217_14.peg, 413999.7.3214_13.peg, g.1398.peg.1825, g.1398.peg.1435, g.1398.peg.1328, g.1398.peg.2062, g.1398.peg.141, g.1398.peg.518, g.1398.peg.2403, g.1398.peg.831, g.1398.peg.829